FigS1_workspace (cristalzucsd/Achromobacter_xylosoxidans): Cysteine Metabolism
Organism: Achromobacter
13 reactions and 36 genes.

- ATP + H2O + Sulfate + GTP => Phosphate + GDP + Diphosphate + Adenosine 5'-phosphosulfate in the cytosol. Sulfate adenyltransferase (EC 2.7.7.4), encoded by 222.273.peg.1591 and 222.273.peg.1592.
- ATP + Adenosine 5'-phosphosulfate => H+ + ADP + 3'-Phosphoadenylyl sulfate in the cytosol. Adenylyl-sulfate kinase (EC 2.7.1.25), no gene assigned.
- 3'-Phosphoadenylyl sulfate + Reduced thioredoxin => 2 H+ + Sulfite + Oxidized thioredoxin + Adenosine 3',5'-bisphosphate in the cytosol. Phosphoadenylyl-sulfate reductase (thioredoxin) (EC 1.8.4.8), encoded by 222.273.peg.1590 and 222.273.peg.2061 or 222.273.peg.3283.
- Adenosine 3',5'-bisphosphate + H2O => Phosphate + AMP in the cytosol. 3',5'-bisphosphate nucleotidase (EC 3.1.3.7, 3.1.3.97), no gene assigned.
- 5 H+ + Sulfite + 3 Nicotinamide adenine dinucleotide phosphate - reduced => Hydrogen sulfide + 3 Nicotinamide adenine dinucleotide phosphate + 3 H2O in the cytosol. Sulfite reductase (NADPH2) (EC 1.8.1.2), encoded by 222.273.peg.5631.
- Hydrogen sulfide + O-Acetyl-L-serine => Acetate + H+ + L-Cysteine in the cytosol. Cysteine synthase (EC 2.5.1.47, 2.5.1.65), encoded by 222.273.peg.1572.
- L-Cysteine + H2O => Ammonium + Hydrogen sulfide + Pyruvate in the cytosol. Cysteine Desulfhydrase (EC 4.4.1.1, 4.4.1.28, 4.4.1.8), encoded by 222.273.peg.135 or 222.273.peg.2841 or 222.273.peg.2933 or 222.273.peg.6052.
- 2-Oxoglutarate + L-Cysteine => L-Glutamate + Mercaptopyruvate in the cytosol. Cysteine transaminase (EC 2.6.1.1, 2.6.1.3), encoded by 222.273.peg.118 or 222.273.peg.646 or 222.273.peg.1143 or 222.273.peg.2332 or 222.273.peg.2736 or 222.273.peg.2835 or 222.273.peg.2836 or 222.273.peg.3388 or 222.273.peg.3394 or 222.273.peg.3846 or 222.273.peg.4120 or 222.273.peg.4244 or 222.273.peg.4564 or 222.273.peg.4565 or 222.273.peg.5722 or 222.273.peg.6063.
- Hydrogen cyanide + Mercaptopyruvate => Thiocyanate + H+ + Pyruvate in the cytosol. 3-mercaptopyruvate sulfurtransferase (EC 2.8.1.2), encoded by 222.273.peg.1653.
- Glutaredoxin (reduced) + 3'-Phosphoadenylyl sulfate => 2 H+ + Sulfite + Adenosine 3',5'-bisphosphate + Glutaredoxin (oxidized) in the cytosol. Phosphoadenylyl-sulfate reductase (glutaredoxin) (EC 1.8.4.8), encoded by (222.273.peg.1590 and 222.273.peg.5690) or (222.273.peg.5642 and 222.273.peg.1590).
- L-Serine + Acetyl-CoA <=> O-Acetyl-L-serine + Coenzyme A in the cytosol. Serine O-acetyltransferase (EC 2.3.1.30), encoded by 222.273.peg.4340.
- Cys Gly + H2O => L-Cysteine + Glycine in the cytosol. Alanyl aminopeptidase (cys-gly) (EC 3.4.11.1, 3.4.11.2, 3.4.11.23), encoded by 222.273.peg.1422 or 222.273.peg.1740 or 222.273.peg.2643 or 222.273.peg.3501.
- D-Cysteine + H2O => Ammonium + Hydrogen sulfide + Pyruvate in the cytosol. D-cysteine desulfhydrase (EC 4.4.1.15), encoded by 222.273.peg.1496.